Glutamate metabolism in an organism or community that the file does not name
Subsystem of iIS312_Amastigote (SBRG/bigg_models_data), a genome-scale metabolic model of an organism or community that the file does not name. It holds 4 reactions and 2 genes.

reaction | equation | compartment | EC | gene rule | PMID
glutamatedehydrogenase(NAD)(mitochondrial) | glu DASH L m + H2O + NAD+ <-> 2-Oxoglutarate + H+ + NADH + Ammonium | mitochondria | - | TCDM_03103 | -
glutamatedehydrogenase(NADP),mitochondrial | glu DASH L m + H2O + NADP+ <-> 2-Oxoglutarate + H+ + NADPH + Ammonium | mitochondria | - | TCDM_10134 | -
glutamatedehydrogenase(NAD) | glu DASH L c + H2O + NAD+ <-> 2-Oxoglutarate + H+ + NADH + Ammonium | cytosol | - | TCDM_03103 | -
glutamatedehydrogenase(NADP) | glu DASH L c + H2O + NADP+ <-> 2-Oxoglutarate + H+ + NADPH + Ammonium | cytosol | 1.4.1.13, 1.4.1.3, 1.4.1.4 | TCDM_10134 | -

Genes: TCDM_03103, TCDM_10134